Lightreactions in an organism or community that the file does not name (part 12 of 52)
Subsystem of Model Exported from COBRA Toolbox (emilpaulitz/PCM), a genome-scale metabolic model of an organism or community that the file does not name. It holds 1629 reactions and 110 genes.

656. photosystem II (PSII_h_EXP_109), EC 1.10.3.9
   2 H2O, water [chloroplast] + 4 H+, proton [chloroplast] + 4 Photon [chloroplast] + 2 Plastoquinone-9 [chloroplast] + 0.0101535 prot_G00236 [chloroplast] + 0.00851752 prot_G00247 [chloroplast] + 0.0043989 prot_G00294 [chloroplast] + 0.00585607 prot_G00357 [chloroplast] + 0.00411388 prot_G00602 [chloroplast] + 0.00354605 prot_G00645 [chloroplast] + 0.00334461 prot_G00899 [chloroplast] + 0.00721216 prot_G00996 [chloroplast] + 0.0106338 prot_G01424 [chloroplast] + 0.0266649 prot_G01579 [chloroplast] + 0.0170967 prot_G01637 [chloroplast] + 0.0033811 prot_G01673 [chloroplast] + 0.0115563 prot_G01681 [chloroplast] + 0.0144323 prot_P56761 [chloroplast] + 0.00342562 prot_P56779 [chloroplast] + 0.00150243 prot_P56781 [chloroplast] + 0.0025454 prot_P56782 [chloroplast] + 0.00239724 prot_P56790 [chloroplast] + 0.00163125 prot_P60129 [chloroplast] + 0.00139477 prot_P61839 [chloroplast] + 0.00161446 prot_P62095 [chloroplast] + 0.00152104 prot_P62100 [chloroplast] + 0.00138054 prot_P62109 [chloroplast] + 0.00172321 prot_P62113 [chloroplast] → O2, oxygen [chloroplast] + 4 H+, proton [thylakoidLumen] + 2 Plastoquinol-9 [chloroplast]
   Genes: ATSah_0_CG10340 and ATSah_0_CG10480 and ATSah_0_CG10980 and ATSah_0_CG11100 and ATSah_0_1G15510 and ATSah_0_1G42560 and ATSah_0_1G60130 and ATSah_0_1G70900 and ATSah_0_2G15380 and ATSah_0_2G30860 and ATSah_0_3G30240 and ATSah_0_4G29200 and ATSah_0_5G64760 and AtCg00070 and AtCg00080 and AtCg00220 and AtCg00270 and AtCg00300 and AtCg00550 and AtCg00560 and AtCg00570 and AtCg00580 and AtCg00690 and AtCg00700

657. photosystem II (PSII_h_EXP_11), EC 1.10.3.9
   2 H2O, water [chloroplast] + 4 H+, proton [chloroplast] + 4 Photon [chloroplast] + 2 Plastoquinone-9 [chloroplast] + 0.0101535 prot_G00236 [chloroplast] + 0.00851752 prot_G00247 [chloroplast] + 0.0043989 prot_G00294 [chloroplast] + 0.00585607 prot_G00357 [chloroplast] + 0.00411388 prot_G00602 [chloroplast] + 0.00354605 prot_G00645 [chloroplast] + 0.00334461 prot_G00899 [chloroplast] + 0.00721216 prot_G00996 [chloroplast] + 0.0106338 prot_G01424 [chloroplast] + 0.0033811 prot_G01591 [chloroplast] + 0.0170967 prot_G01606 [chloroplast] + 0.0266649 prot_G01623 [chloroplast] + 0.0118793 prot_G01719 [chloroplast] + 0.0144323 prot_P56761 [chloroplast] + 0.00342562 prot_P56779 [chloroplast] + 0.00150243 prot_P56781 [chloroplast] + 0.0025454 prot_P56782 [chloroplast] + 0.00239724 prot_P56790 [chloroplast] + 0.00163125 prot_P60129 [chloroplast] + 0.00139477 prot_P61839 [chloroplast] + 0.00161446 prot_P62095 [chloroplast] + 0.00152104 prot_P62100 [chloroplast] + 0.00138054 prot_P62109 [chloroplast] + 0.00172321 prot_P62113 [chloroplast] → O2, oxygen [chloroplast] + 4 H+, proton [thylakoidLumen] + 2 Plastoquinol-9 [chloroplast]
   Genes: ATSah_0_CG10560 and ATSah_0_CG10990 and ATSah_0_CG11090 and ATSah_0_CG11620 and ATSah_0_1G15510 and ATSah_0_1G42560 and ATSah_0_1G60130 and ATSah_0_1G70900 and ATSah_0_2G15380 and ATSah_0_2G30860 and ATSah_0_3G30240 and ATSah_0_4G29200 and ATSah_0_5G64760 and AtCg00070 and AtCg00080 and AtCg00220 and AtCg00270 and AtCg00300 and AtCg00550 and AtCg00560 and AtCg00570 and AtCg00580 and AtCg00690 and AtCg00700

658. photosystem II (PSII_h_EXP_110), EC 1.10.3.9
   2 H2O, water [chloroplast] + 4 H+, proton [chloroplast] + 4 Photon [chloroplast] + 2 Plastoquinone-9 [chloroplast] + 0.0101535 prot_G00236 [chloroplast] + 0.00851752 prot_G00247 [chloroplast] + 0.0043989 prot_G00294 [chloroplast] + 0.00585607 prot_G00357 [chloroplast] + 0.00411388 prot_G00602 [chloroplast] + 0.00354605 prot_G00645 [chloroplast] + 0.00334461 prot_G00899 [chloroplast] + 0.00721216 prot_G00996 [chloroplast] + 0.0106338 prot_G01424 [chloroplast] + 0.0170967 prot_G01606 [chloroplast] + 0.0266649 prot_G01623 [chloroplast] + 0.0118793 prot_G01662 [chloroplast] + 0.0033811 prot_G01673 [chloroplast] + 0.0144323 prot_P56761 [chloroplast] + 0.00342562 prot_P56779 [chloroplast] + 0.00150243 prot_P56781 [chloroplast] + 0.0025454 prot_P56782 [chloroplast] + 0.00239724 prot_P56790 [chloroplast] + 0.00163125 prot_P60129 [chloroplast] + 0.00139477 prot_P61839 [chloroplast] + 0.00161446 prot_P62095 [chloroplast] + 0.00152104 prot_P62100 [chloroplast] + 0.00138054 prot_P62109 [chloroplast] + 0.00172321 prot_P62113 [chloroplast] → O2, oxygen [chloroplast] + 4 H+, proton [thylakoidLumen] + 2 Plastoquinol-9 [chloroplast]
   Genes: ATSah_0_CG10150 and ATSah_0_CG10560 and ATSah_0_CG11090 and ATSah_0_CG11100 and ATSah_0_1G15510 and ATSah_0_1G42560 and ATSah_0_1G60130 and ATSah_0_1G70900 and ATSah_0_2G15380 and ATSah_0_2G30860 and ATSah_0_3G30240 and ATSah_0_4G29200 and ATSah_0_5G64760 and AtCg00070 and AtCg00080 and AtCg00220 and AtCg00270 and AtCg00300 and AtCg00550 and AtCg00560 and AtCg00570 and AtCg00580 and AtCg00690 and AtCg00700

659. photosystem II (PSII_h_EXP_111), EC 1.10.3.9
   2 H2O, water [chloroplast] + 4 H+, proton [chloroplast] + 4 Photon [chloroplast] + 2 Plastoquinone-9 [chloroplast] + 0.0101535 prot_G00236 [chloroplast] + 0.00851752 prot_G00247 [chloroplast] + 0.0043989 prot_G00294 [chloroplast] + 0.00585607 prot_G00357 [chloroplast] + 0.00411388 prot_G00602 [chloroplast] + 0.00354605 prot_G00645 [chloroplast] + 0.00334461 prot_G00899 [chloroplast] + 0.00721216 prot_G00996 [chloroplast] + 0.0106338 prot_G01424 [chloroplast] + 0.0033811 prot_G01591 [chloroplast] + 0.0170967 prot_G01606 [chloroplast] + 0.0118793 prot_G01662 [chloroplast] + 0.0266649 prot_G01737 [chloroplast] + 0.0144323 prot_P56761 [chloroplast] + 0.00342562 prot_P56779 [chloroplast] + 0.00150243 prot_P56781 [chloroplast] + 0.0025454 prot_P56782 [chloroplast] + 0.00239724 prot_P56790 [chloroplast] + 0.00163125 prot_P60129 [chloroplast] + 0.00139477 prot_P61839 [chloroplast] + 0.00161446 prot_P62095 [chloroplast] + 0.00152104 prot_P62100 [chloroplast] + 0.00138054 prot_P62109 [chloroplast] + 0.00172321 prot_P62113 [chloroplast] → O2, oxygen [chloroplast] + 4 H+, proton [thylakoidLumen] + 2 Plastoquinol-9 [chloroplast]
   Genes: ATSah_0_CG10150 and ATSah_0_CG10660 and ATSah_0_CG10990 and ATSah_0_CG11090 and ATSah_0_1G15510 and ATSah_0_1G42560 and ATSah_0_1G60130 and ATSah_0_1G70900 and ATSah_0_2G15380 and ATSah_0_2G30860 and ATSah_0_3G30240 and ATSah_0_4G29200 and ATSah_0_5G64760 and AtCg00070 and AtCg00080 and AtCg00220 and AtCg00270 and AtCg00300 and AtCg00550 and AtCg00560 and AtCg00570 and AtCg00580 and AtCg00690 and AtCg00700

660. photosystem II (PSII_h_EXP_112), EC 1.10.3.9
   2 H2O, water [chloroplast] + 4 H+, proton [chloroplast] + 4 Photon [chloroplast] + 2 Plastoquinone-9 [chloroplast] + 0.0101535 prot_G00236 [chloroplast] + 0.00851752 prot_G00247 [chloroplast] + 0.0043989 prot_G00294 [chloroplast] + 0.00585607 prot_G00357 [chloroplast] + 0.00411388 prot_G00602 [chloroplast] + 0.00354605 prot_G00645 [chloroplast] + 0.00334461 prot_G00899 [chloroplast] + 0.00721216 prot_G00996 [chloroplast] + 0.0106338 prot_G01424 [chloroplast] + 0.0170967 prot_G01637 [chloroplast] + 0.0118793 prot_G01662 [chloroplast] + 0.0033811 prot_G01673 [chloroplast] + 0.0266649 prot_G01737 [chloroplast] + 0.0144323 prot_P56761 [chloroplast] + 0.00342562 prot_P56779 [chloroplast] + 0.00150243 prot_P56781 [chloroplast] + 0.0025454 prot_P56782 [chloroplast] + 0.00239724 prot_P56790 [chloroplast] + 0.00163125 prot_P60129 [chloroplast] + 0.00139477 prot_P61839 [chloroplast] + 0.00161446 prot_P62095 [chloroplast] + 0.00152104 prot_P62100 [chloroplast] + 0.00138054 prot_P62109 [chloroplast] + 0.00172321 prot_P62113 [chloroplast] → O2, oxygen [chloroplast] + 4 H+, proton [thylakoidLumen] + 2 Plastoquinol-9 [chloroplast]
   Genes: ATSah_0_CG10150 and ATSah_0_CG10660 and ATSah_0_CG10980 and ATSah_0_CG11100 and ATSah_0_1G15510 and ATSah_0_1G42560 and ATSah_0_1G60130 and ATSah_0_1G70900 and ATSah_0_2G15380 and ATSah_0_2G30860 and ATSah_0_3G30240 and ATSah_0_4G29200 and ATSah_0_5G64760 and AtCg00070 and AtCg00080 and AtCg00220 and AtCg00270 and AtCg00300 and AtCg00550 and AtCg00560 and AtCg00570 and AtCg00580 and AtCg00690 and AtCg00700

661. photosystem II (PSII_h_EXP_113), EC 1.10.3.9
   2 H2O, water [chloroplast] + 4 H+, proton [chloroplast] + 4 Photon [chloroplast] + 2 Plastoquinone-9 [chloroplast] + 0.0101535 prot_G00236 [chloroplast] + 0.00851752 prot_G00247 [chloroplast] + 0.0043989 prot_G00294 [chloroplast] + 0.00585607 prot_G00357 [chloroplast] + 0.00411388 prot_G00602 [chloroplast] + 0.00354605 prot_G00645 [chloroplast] + 0.00334461 prot_G00899 [chloroplast] + 0.00721216 prot_G00996 [chloroplast] + 0.0106338 prot_G01424 [chloroplast] + 0.0170967 prot_G01606 [chloroplast] + 0.0033811 prot_G01673 [chloroplast] + 0.0118793 prot_G01704 [chloroplast] + 0.0266649 prot_G01737 [chloroplast] + 0.0144323 prot_P56761 [chloroplast] + 0.00342562 prot_P56779 [chloroplast] + 0.00150243 prot_P56781 [chloroplast] + 0.0025454 prot_P56782 [chloroplast] + 0.00239724 prot_P56790 [chloroplast] + 0.00163125 prot_P60129 [chloroplast] + 0.00139477 prot_P61839 [chloroplast] + 0.00161446 prot_P62095 [chloroplast] + 0.00152104 prot_P62100 [chloroplast] + 0.00138054 prot_P62109 [chloroplast] + 0.00172321 prot_P62113 [chloroplast] → O2, oxygen [chloroplast] + 4 H+, proton [thylakoidLumen] + 2 Plastoquinol-9 [chloroplast]
   Genes: ATSah_0_CG10040 and ATSah_0_CG10660 and ATSah_0_CG11090 and ATSah_0_CG11100 and ATSah_0_1G15510 and ATSah_0_1G42560 and ATSah_0_1G60130 and ATSah_0_1G70900 and ATSah_0_2G15380 and ATSah_0_2G30860 and ATSah_0_3G30240 and ATSah_0_4G29200 and ATSah_0_5G64760 and AtCg00070 and AtCg00080 and AtCg00220 and AtCg00270 and AtCg00300 and AtCg00550 and AtCg00560 and AtCg00570 and AtCg00580 and AtCg00690 and AtCg00700

662. photosystem II (PSII_h_EXP_114), EC 1.10.3.9
   2 H2O, water [chloroplast] + 4 H+, proton [chloroplast] + 4 Photon [chloroplast] + 2 Plastoquinone-9 [chloroplast] + 0.0101535 prot_G00236 [chloroplast] + 0.00851752 prot_G00247 [chloroplast] + 0.0043989 prot_G00294 [chloroplast] + 0.00585607 prot_G00357 [chloroplast] + 0.00411388 prot_G00602 [chloroplast] + 0.00354605 prot_G00645 [chloroplast] + 0.00334461 prot_G00899 [chloroplast] + 0.00721216 prot_G00996 [chloroplast] + 0.0106338 prot_G01424 [chloroplast] + 0.0170967 prot_G01606 [chloroplast] + 0.0266649 prot_G01623 [chloroplast] + 0.0115563 prot_G01681 [chloroplast] + 0.0033811 prot_G01701 [chloroplast] + 0.0144323 prot_P56761 [chloroplast] + 0.00342562 prot_P56779 [chloroplast] + 0.00150243 prot_P56781 [chloroplast] + 0.0025454 prot_P56782 [chloroplast] + 0.00239724 prot_P56790 [chloroplast] + 0.00163125 prot_P60129 [chloroplast] + 0.00139477 prot_P61839 [chloroplast] + 0.00161446 prot_P62095 [chloroplast] + 0.00152104 prot_P62100 [chloroplast] + 0.00138054 prot_P62109 [chloroplast] + 0.00172321 prot_P62113 [chloroplast] → O2, oxygen [chloroplast] + 4 H+, proton [thylakoidLumen] + 2 Plastoquinol-9 [chloroplast]
   Genes: ATSah_0_CG10340 and ATSah_0_CG10560 and ATSah_0_CG10890 and ATSah_0_CG11090 and ATSah_0_1G15510 and ATSah_0_1G42560 and ATSah_0_1G60130 and ATSah_0_1G70900 and ATSah_0_2G15380 and ATSah_0_2G30860 and ATSah_0_3G30240 and ATSah_0_4G29200 and ATSah_0_5G64760 and AtCg00070 and AtCg00080 and AtCg00220 and AtCg00270 and AtCg00300 and AtCg00550 and AtCg00560 and AtCg00570 and AtCg00580 and AtCg00690 and AtCg00700

663. photosystem II (PSII_h_EXP_115), EC 1.10.3.9
   2 H2O, water [chloroplast] + 4 H+, proton [chloroplast] + 4 Photon [chloroplast] + 2 Plastoquinone-9 [chloroplast] + 0.0101535 prot_G00236 [chloroplast] + 0.00851752 prot_G00247 [chloroplast] + 0.0043989 prot_G00294 [chloroplast] + 0.00585607 prot_G00357 [chloroplast] + 0.00411388 prot_G00602 [chloroplast] + 0.00354605 prot_G00645 [chloroplast] + 0.00334461 prot_G00899 [chloroplast] + 0.00721216 prot_G00996 [chloroplast] + 0.0106338 prot_G01424 [chloroplast] + 0.0266649 prot_G01623 [chloroplast] + 0.0033811 prot_G01673 [chloroplast] + 0.0115563 prot_G01681 [chloroplast] + 0.0170967 prot_G01712 [chloroplast] + 0.0144323 prot_P56761 [chloroplast] + 0.00342562 prot_P56779 [chloroplast] + 0.00150243 prot_P56781 [chloroplast] + 0.0025454 prot_P56782 [chloroplast] + 0.00239724 prot_P56790 [chloroplast] + 0.00163125 prot_P60129 [chloroplast] + 0.00139477 prot_P61839 [chloroplast] + 0.00161446 prot_P62095 [chloroplast] + 0.00152104 prot_P62100 [chloroplast] + 0.00138054 prot_P62109 [chloroplast] + 0.00172321 prot_P62113 [chloroplast] → O2, oxygen [chloroplast] + 4 H+, proton [thylakoidLumen] + 2 Plastoquinol-9 [chloroplast]
   Genes: ATSah_0_CG10340 and ATSah_0_CG10560 and ATSah_0_CG10880 and ATSah_0_CG11100 and ATSah_0_1G15510 and ATSah_0_1G42560 and ATSah_0_1G60130 and ATSah_0_1G70900 and ATSah_0_2G15380 and ATSah_0_2G30860 and ATSah_0_3G30240 and ATSah_0_4G29200 and ATSah_0_5G64760 and AtCg00070 and AtCg00080 and AtCg00220 and AtCg00270 and AtCg00300 and AtCg00550 and AtCg00560 and AtCg00570 and AtCg00580 and AtCg00690 and AtCg00700

664. photosystem II (PSII_h_EXP_116), EC 1.10.3.9
   2 H2O, water [chloroplast] + 4 H+, proton [chloroplast] + 4 Photon [chloroplast] + 2 Plastoquinone-9 [chloroplast] + 0.0101535 prot_G00236 [chloroplast] + 0.00851752 prot_G00247 [chloroplast] + 0.0043989 prot_G00294 [chloroplast] + 0.00585607 prot_G00357 [chloroplast] + 0.00411388 prot_G00602 [chloroplast] + 0.00354605 prot_G00645 [chloroplast] + 0.00334461 prot_G00899 [chloroplast] + 0.00721216 prot_G00996 [chloroplast] + 0.0106338 prot_G01424 [chloroplast] + 0.0170967 prot_G01637 [chloroplast] + 0.0115563 prot_G01681 [chloroplast] + 0.0033811 prot_G01701 [chloroplast] + 0.0266649 prot_G01737 [chloroplast] + 0.0144323 prot_P56761 [chloroplast] + 0.00342562 prot_P56779 [chloroplast] + 0.00150243 prot_P56781 [chloroplast] + 0.0025454 prot_P56782 [chloroplast] + 0.00239724 prot_P56790 [chloroplast] + 0.00163125 prot_P60129 [chloroplast] + 0.00139477 prot_P61839 [chloroplast] + 0.00161446 prot_P62095 [chloroplast] + 0.00152104 prot_P62100 [chloroplast] + 0.00138054 prot_P62109 [chloroplast] + 0.00172321 prot_P62113 [chloroplast] → O2, oxygen [chloroplast] + 4 H+, proton [thylakoidLumen] + 2 Plastoquinol-9 [chloroplast]
   Genes: ATSah_0_CG10340 and ATSah_0_CG10660 and ATSah_0_CG10890 and ATSah_0_CG10980 and ATSah_0_1G15510 and ATSah_0_1G42560 and ATSah_0_1G60130 and ATSah_0_1G70900 and ATSah_0_2G15380 and ATSah_0_2G30860 and ATSah_0_3G30240 and ATSah_0_4G29200 and ATSah_0_5G64760 and AtCg00070 and AtCg00080 and AtCg00220 and AtCg00270 and AtCg00300 and AtCg00550 and AtCg00560 and AtCg00570 and AtCg00580 and AtCg00690 and AtCg00700

665. photosystem II (PSII_h_EXP_117), EC 1.10.3.9
   2 H2O, water [chloroplast] + 4 H+, proton [chloroplast] + 4 Photon [chloroplast] + 2 Plastoquinone-9 [chloroplast] + 0.0101535 prot_G00236 [chloroplast] + 0.00851752 prot_G00247 [chloroplast] + 0.0043989 prot_G00294 [chloroplast] + 0.00585607 prot_G00357 [chloroplast] + 0.00411388 prot_G00602 [chloroplast] + 0.00354605 prot_G00645 [chloroplast] + 0.00334461 prot_G00899 [chloroplast] + 0.00721216 prot_G00996 [chloroplast] + 0.0106338 prot_G01424 [chloroplast] + 0.0033811 prot_G01591 [chloroplast] + 0.0115563 prot_G01681 [chloroplast] + 0.0170967 prot_G01712 [chloroplast] + 0.0266649 prot_G01737 [chloroplast] + 0.0144323 prot_P56761 [chloroplast] + 0.00342562 prot_P56779 [chloroplast] + 0.00150243 prot_P56781 [chloroplast] + 0.0025454 prot_P56782 [chloroplast] + 0.00239724 prot_P56790 [chloroplast] + 0.00163125 prot_P60129 [chloroplast] + 0.00139477 prot_P61839 [chloroplast] + 0.00161446 prot_P62095 [chloroplast] + 0.00152104 prot_P62100 [chloroplast] + 0.00138054 prot_P62109 [chloroplast] + 0.00172321 prot_P62113 [chloroplast] → O2, oxygen [chloroplast] + 4 H+, proton [thylakoidLumen] + 2 Plastoquinol-9 [chloroplast]
   Genes: ATSah_0_CG10340 and ATSah_0_CG10660 and ATSah_0_CG10880 and ATSah_0_CG10990 and ATSah_0_1G15510 and ATSah_0_1G42560 and ATSah_0_1G60130 and ATSah_0_1G70900 and ATSah_0_2G15380 and ATSah_0_2G30860 and ATSah_0_3G30240 and ATSah_0_4G29200 and ATSah_0_5G64760 and AtCg00070 and AtCg00080 and AtCg00220 and AtCg00270 and AtCg00300 and AtCg00550 and AtCg00560 and AtCg00570 and AtCg00580 and AtCg00690 and AtCg00700

666. photosystem II (PSII_h_EXP_118), EC 1.10.3.9
   2 H2O, water [chloroplast] + 4 H+, proton [chloroplast] + 4 Photon [chloroplast] + 2 Plastoquinone-9 [chloroplast] + 0.0101535 prot_G00236 [chloroplast] + 0.00851752 prot_G00247 [chloroplast] + 0.0043989 prot_G00294 [chloroplast] + 0.00585607 prot_G00357 [chloroplast] + 0.00411388 prot_G00602 [chloroplast] + 0.00354605 prot_G00645 [chloroplast] + 0.00334461 prot_G00899 [chloroplast] + 0.00721216 prot_G00996 [chloroplast] + 0.0106338 prot_G01424 [chloroplast] + 0.0033811 prot_G01591 [chloroplast] + 0.0266649 prot_G01623 [chloroplast] + 0.0170967 prot_G01637 [chloroplast] + 0.0115563 prot_G01681 [chloroplast] + 0.0144323 prot_P56761 [chloroplast] + 0.00342562 prot_P56779 [chloroplast] + 0.00150243 prot_P56781 [chloroplast] + 0.0025454 prot_P56782 [chloroplast] + 0.00239724 prot_P56790 [chloroplast] + 0.00163125 prot_P60129 [chloroplast] + 0.00139477 prot_P61839 [chloroplast] + 0.00161446 prot_P62095 [chloroplast] + 0.00152104 prot_P62100 [chloroplast] + 0.00138054 prot_P62109 [chloroplast] + 0.00172321 prot_P62113 [chloroplast] → O2, oxygen [chloroplast] + 4 H+, proton [thylakoidLumen] + 2 Plastoquinol-9 [chloroplast]
   Genes: ATSah_0_CG10340 and ATSah_0_CG10560 and ATSah_0_CG10980 and ATSah_0_CG10990 and ATSah_0_1G15510 and ATSah_0_1G42560 and ATSah_0_1G60130 and ATSah_0_1G70900 and ATSah_0_2G15380 and ATSah_0_2G30860 and ATSah_0_3G30240 and ATSah_0_4G29200 and ATSah_0_5G64760 and AtCg00070 and AtCg00080 and AtCg00220 and AtCg00270 and AtCg00300 and AtCg00550 and AtCg00560 and AtCg00570 and AtCg00580 and AtCg00690 and AtCg00700

667. photosystem II (PSII_h_EXP_119), EC 1.10.3.9
   2 H2O, water [chloroplast] + 4 H+, proton [chloroplast] + 4 Photon [chloroplast] + 2 Plastoquinone-9 [chloroplast] + 0.0101535 prot_G00236 [chloroplast] + 0.00851752 prot_G00247 [chloroplast] + 0.0043989 prot_G00294 [chloroplast] + 0.00585607 prot_G00357 [chloroplast] + 0.00411388 prot_G00602 [chloroplast] + 0.00354605 prot_G00645 [chloroplast] + 0.00334461 prot_G00899 [chloroplast] + 0.00721216 prot_G00996 [chloroplast] + 0.0106338 prot_G01424 [chloroplast] + 0.0033811 prot_G01591 [chloroplast] + 0.0170967 prot_G01606 [chloroplast] + 0.0118793 prot_G01662 [chloroplast] + 0.0266649 prot_G01722 [chloroplast] + 0.0144323 prot_P56761 [chloroplast] + 0.00342562 prot_P56779 [chloroplast] + 0.00150243 prot_P56781 [chloroplast] + 0.0025454 prot_P56782 [chloroplast] + 0.00239724 prot_P56790 [chloroplast] + 0.00163125 prot_P60129 [chloroplast] + 0.00139477 prot_P61839 [chloroplast] + 0.00161446 prot_P62095 [chloroplast] + 0.00152104 prot_P62100 [chloroplast] + 0.00138054 prot_P62109 [chloroplast] + 0.00172321 prot_P62113 [chloroplast] → O2, oxygen [chloroplast] + 4 H+, proton [thylakoidLumen] + 2 Plastoquinol-9 [chloroplast]
   Genes: ATSah_0_CG10150 and ATSah_0_CG10620 and ATSah_0_CG10990 and ATSah_0_CG11090 and ATSah_0_1G15510 and ATSah_0_1G42560 and ATSah_0_1G60130 and ATSah_0_1G70900 and ATSah_0_2G15380 and ATSah_0_2G30860 and ATSah_0_3G30240 and ATSah_0_4G29200 and ATSah_0_5G64760 and AtCg00070 and AtCg00080 and AtCg00220 and AtCg00270 and AtCg00300 and AtCg00550 and AtCg00560 and AtCg00570 and AtCg00580 and AtCg00690 and AtCg00700

668. photosystem II (PSII_h_EXP_12), EC 1.10.3.9
   2 H2O, water [chloroplast] + 4 H+, proton [chloroplast] + 4 Photon [chloroplast] + 2 Plastoquinone-9 [chloroplast] + 0.0101535 prot_G00236 [chloroplast] + 0.00851752 prot_G00247 [chloroplast] + 0.0043989 prot_G00294 [chloroplast] + 0.00585607 prot_G00357 [chloroplast] + 0.00411388 prot_G00602 [chloroplast] + 0.00354605 prot_G00645 [chloroplast] + 0.00334461 prot_G00899 [chloroplast] + 0.00721216 prot_G00996 [chloroplast] + 0.0106338 prot_G01424 [chloroplast] + 0.0266649 prot_G01623 [chloroplast] + 0.0170967 prot_G01637 [chloroplast] + 0.0033811 prot_G01673 [chloroplast] + 0.0118793 prot_G01719 [chloroplast] + 0.0144323 prot_P56761 [chloroplast] + 0.00342562 prot_P56779 [chloroplast] + 0.00150243 prot_P56781 [chloroplast] + 0.0025454 prot_P56782 [chloroplast] + 0.00239724 prot_P56790 [chloroplast] + 0.00163125 prot_P60129 [chloroplast] + 0.00139477 prot_P61839 [chloroplast] + 0.00161446 prot_P62095 [chloroplast] + 0.00152104 prot_P62100 [chloroplast] + 0.00138054 prot_P62109 [chloroplast] + 0.00172321 prot_P62113 [chloroplast] → O2, oxygen [chloroplast] + 4 H+, proton [thylakoidLumen] + 2 Plastoquinol-9 [chloroplast]
   Genes: ATSah_0_CG10560 and ATSah_0_CG10980 and ATSah_0_CG11100 and ATSah_0_CG11620 and ATSah_0_1G15510 and ATSah_0_1G42560 and ATSah_0_1G60130 and ATSah_0_1G70900 and ATSah_0_2G15380 and ATSah_0_2G30860 and ATSah_0_3G30240 and ATSah_0_4G29200 and ATSah_0_5G64760 and AtCg00070 and AtCg00080 and AtCg00220 and AtCg00270 and AtCg00300 and AtCg00550 and AtCg00560 and AtCg00570 and AtCg00580 and AtCg00690 and AtCg00700

669. photosystem II (PSII_h_EXP_120), EC 1.10.3.9
   2 H2O, water [chloroplast] + 4 H+, proton [chloroplast] + 4 Photon [chloroplast] + 2 Plastoquinone-9 [chloroplast] + 0.0101535 prot_G00236 [chloroplast] + 0.00851752 prot_G00247 [chloroplast] + 0.0043989 prot_G00294 [chloroplast] + 0.00585607 prot_G00357 [chloroplast] + 0.00411388 prot_G00602 [chloroplast] + 0.00354605 prot_G00645 [chloroplast] + 0.00334461 prot_G00899 [chloroplast] + 0.00721216 prot_G00996 [chloroplast] + 0.0106338 prot_G01424 [chloroplast] + 0.0170967 prot_G01637 [chloroplast] + 0.0118793 prot_G01662 [chloroplast] + 0.0033811 prot_G01673 [chloroplast] + 0.0266649 prot_G01722 [chloroplast] + 0.0144323 prot_P56761 [chloroplast] + 0.00342562 prot_P56779 [chloroplast] + 0.00150243 prot_P56781 [chloroplast] + 0.0025454 prot_P56782 [chloroplast] + 0.00239724 prot_P56790 [chloroplast] + 0.00163125 prot_P60129 [chloroplast] + 0.00139477 prot_P61839 [chloroplast] + 0.00161446 prot_P62095 [chloroplast] + 0.00152104 prot_P62100 [chloroplast] + 0.00138054 prot_P62109 [chloroplast] + 0.00172321 prot_P62113 [chloroplast] → O2, oxygen [chloroplast] + 4 H+, proton [thylakoidLumen] + 2 Plastoquinol-9 [chloroplast]
   Genes: ATSah_0_CG10150 and ATSah_0_CG10620 and ATSah_0_CG10980 and ATSah_0_CG11100 and ATSah_0_1G15510 and ATSah_0_1G42560 and ATSah_0_1G60130 and ATSah_0_1G70900 and ATSah_0_2G15380 and ATSah_0_2G30860 and ATSah_0_3G30240 and ATSah_0_4G29200 and ATSah_0_5G64760 and AtCg00070 and AtCg00080 and AtCg00220 and AtCg00270 and AtCg00300 and AtCg00550 and AtCg00560 and AtCg00570 and AtCg00580 and AtCg00690 and AtCg00700

670. photosystem II (PSII_h_EXP_121), EC 1.10.3.9
   2 H2O, water [chloroplast] + 4 H+, proton [chloroplast] + 4 Photon [chloroplast] + 2 Plastoquinone-9 [chloroplast] + 0.0101535 prot_G00236 [chloroplast] + 0.00851752 prot_G00247 [chloroplast] + 0.0043989 prot_G00294 [chloroplast] + 0.00585607 prot_G00357 [chloroplast] + 0.00411388 prot_G00602 [chloroplast] + 0.00354605 prot_G00645 [chloroplast] + 0.00334461 prot_G00899 [chloroplast] + 0.00721216 prot_G00996 [chloroplast] + 0.0106338 prot_G01424 [chloroplast] + 0.0170967 prot_G01606 [chloroplast] + 0.0033811 prot_G01673 [chloroplast] + 0.0118793 prot_G01704 [chloroplast] + 0.0266649 prot_G01722 [chloroplast] + 0.0144323 prot_P56761 [chloroplast] + 0.00342562 prot_P56779 [chloroplast] + 0.00150243 prot_P56781 [chloroplast] + 0.0025454 prot_P56782 [chloroplast] + 0.00239724 prot_P56790 [chloroplast] + 0.00163125 prot_P60129 [chloroplast] + 0.00139477 prot_P61839 [chloroplast] + 0.00161446 prot_P62095 [chloroplast] + 0.00152104 prot_P62100 [chloroplast] + 0.00138054 prot_P62109 [chloroplast] + 0.00172321 prot_P62113 [chloroplast] → O2, oxygen [chloroplast] + 4 H+, proton [thylakoidLumen] + 2 Plastoquinol-9 [chloroplast]
   Genes: ATSah_0_CG10040 and ATSah_0_CG10620 and ATSah_0_CG11090 and ATSah_0_CG11100 and ATSah_0_1G15510 and ATSah_0_1G42560 and ATSah_0_1G60130 and ATSah_0_1G70900 and ATSah_0_2G15380 and ATSah_0_2G30860 and ATSah_0_3G30240 and ATSah_0_4G29200 and ATSah_0_5G64760 and AtCg00070 and AtCg00080 and AtCg00220 and AtCg00270 and AtCg00300 and AtCg00550 and AtCg00560 and AtCg00570 and AtCg00580 and AtCg00690 and AtCg00700

671. photosystem II (PSII_h_EXP_122), EC 1.10.3.9
   2 H2O, water [chloroplast] + 4 H+, proton [chloroplast] + 4 Photon [chloroplast] + 2 Plastoquinone-9 [chloroplast] + 0.0101535 prot_G00236 [chloroplast] + 0.00851752 prot_G00247 [chloroplast] + 0.0043989 prot_G00294 [chloroplast] + 0.00585607 prot_G00357 [chloroplast] + 0.00411388 prot_G00602 [chloroplast] + 0.00354605 prot_G00645 [chloroplast] + 0.00334461 prot_G00899 [chloroplast] + 0.00721216 prot_G00996 [chloroplast] + 0.0106338 prot_G01424 [chloroplast] + 0.0170967 prot_G01637 [chloroplast] + 0.0115563 prot_G01681 [chloroplast] + 0.0033811 prot_G01701 [chloroplast] + 0.0266649 prot_G01722 [chloroplast] + 0.0144323 prot_P56761 [chloroplast] + 0.00342562 prot_P56779 [chloroplast] + 0.00150243 prot_P56781 [chloroplast] + 0.0025454 prot_P56782 [chloroplast] + 0.00239724 prot_P56790 [chloroplast] + 0.00163125 prot_P60129 [chloroplast] + 0.00139477 prot_P61839 [chloroplast] + 0.00161446 prot_P62095 [chloroplast] + 0.00152104 prot_P62100 [chloroplast] + 0.00138054 prot_P62109 [chloroplast] + 0.00172321 prot_P62113 [chloroplast] → O2, oxygen [chloroplast] + 4 H+, proton [thylakoidLumen] + 2 Plastoquinol-9 [chloroplast]
   Genes: ATSah_0_CG10340 and ATSah_0_CG10620 and ATSah_0_CG10890 and ATSah_0_CG10980 and ATSah_0_1G15510 and ATSah_0_1G42560 and ATSah_0_1G60130 and ATSah_0_1G70900 and ATSah_0_2G15380 and ATSah_0_2G30860 and ATSah_0_3G30240 and ATSah_0_4G29200 and ATSah_0_5G64760 and AtCg00070 and AtCg00080 and AtCg00220 and AtCg00270 and AtCg00300 and AtCg00550 and AtCg00560 and AtCg00570 and AtCg00580 and AtCg00690 and AtCg00700

672. photosystem II (PSII_h_EXP_123), EC 1.10.3.9
   2 H2O, water [chloroplast] + 4 H+, proton [chloroplast] + 4 Photon [chloroplast] + 2 Plastoquinone-9 [chloroplast] + 0.0101535 prot_G00236 [chloroplast] + 0.00851752 prot_G00247 [chloroplast] + 0.0043989 prot_G00294 [chloroplast] + 0.00585607 prot_G00357 [chloroplast] + 0.00411388 prot_G00602 [chloroplast] + 0.00354605 prot_G00645 [chloroplast] + 0.00334461 prot_G00899 [chloroplast] + 0.00721216 prot_G00996 [chloroplast] + 0.0106338 prot_G01424 [chloroplast] + 0.0033811 prot_G01591 [chloroplast] + 0.0115563 prot_G01681 [chloroplast] + 0.0170967 prot_G01712 [chloroplast] + 0.0266649 prot_G01722 [chloroplast] + 0.0144323 prot_P56761 [chloroplast] + 0.00342562 prot_P56779 [chloroplast] + 0.00150243 prot_P56781 [chloroplast] + 0.0025454 prot_P56782 [chloroplast] + 0.00239724 prot_P56790 [chloroplast] + 0.00163125 prot_P60129 [chloroplast] + 0.00139477 prot_P61839 [chloroplast] + 0.00161446 prot_P62095 [chloroplast] + 0.00152104 prot_P62100 [chloroplast] + 0.00138054 prot_P62109 [chloroplast] + 0.00172321 prot_P62113 [chloroplast] → O2, oxygen [chloroplast] + 4 H+, proton [thylakoidLumen] + 2 Plastoquinol-9 [chloroplast]
   Genes: ATSah_0_CG10340 and ATSah_0_CG10620 and ATSah_0_CG10880 and ATSah_0_CG10990 and ATSah_0_1G15510 and ATSah_0_1G42560 and ATSah_0_1G60130 and ATSah_0_1G70900 and ATSah_0_2G15380 and ATSah_0_2G30860 and ATSah_0_3G30240 and ATSah_0_4G29200 and ATSah_0_5G64760 and AtCg00070 and AtCg00080 and AtCg00220 and AtCg00270 and AtCg00300 and AtCg00550 and AtCg00560 and AtCg00570 and AtCg00580 and AtCg00690 and AtCg00700

673. photosystem II (PSII_h_EXP_124), EC 1.10.3.9
   2 H2O, water [chloroplast] + 4 H+, proton [chloroplast] + 4 Photon [chloroplast] + 2 Plastoquinone-9 [chloroplast] + 0.0101535 prot_G00236 [chloroplast] + 0.00851752 prot_G00247 [chloroplast] + 0.0043989 prot_G00294 [chloroplast] + 0.00585607 prot_G00357 [chloroplast] + 0.00411388 prot_G00602 [chloroplast] + 0.00354605 prot_G00645 [chloroplast] + 0.00334461 prot_G00899 [chloroplast] + 0.00721216 prot_G00996 [chloroplast] + 0.0106338 prot_G01424 [chloroplast] + 0.0266649 prot_G01579 [chloroplast] + 0.0170967 prot_G01606 [chloroplast] + 0.0118793 prot_G01662 [chloroplast] + 0.0033811 prot_G01673 [chloroplast] + 0.0144323 prot_P56761 [chloroplast] + 0.00342562 prot_P56779 [chloroplast] + 0.00150243 prot_P56781 [chloroplast] + 0.0025454 prot_P56782 [chloroplast] + 0.00239724 prot_P56790 [chloroplast] + 0.00163125 prot_P60129 [chloroplast] + 0.00139477 prot_P61839 [chloroplast] + 0.00161446 prot_P62095 [chloroplast] + 0.00152104 prot_P62100 [chloroplast] + 0.00138054 prot_P62109 [chloroplast] + 0.00172321 prot_P62113 [chloroplast] → O2, oxygen [chloroplast] + 4 H+, proton [thylakoidLumen] + 2 Plastoquinol-9 [chloroplast]
   Genes: ATSah_0_CG10150 and ATSah_0_CG10480 and ATSah_0_CG11090 and ATSah_0_CG11100 and ATSah_0_1G15510 and ATSah_0_1G42560 and ATSah_0_1G60130 and ATSah_0_1G70900 and ATSah_0_2G15380 and ATSah_0_2G30860 and ATSah_0_3G30240 and ATSah_0_4G29200 and ATSah_0_5G64760 and AtCg00070 and AtCg00080 and AtCg00220 and AtCg00270 and AtCg00300 and AtCg00550 and AtCg00560 and AtCg00570 and AtCg00580 and AtCg00690 and AtCg00700

674. photosystem II (PSII_h_EXP_125), EC 1.10.3.9
   2 H2O, water [chloroplast] + 4 H+, proton [chloroplast] + 4 Photon [chloroplast] + 2 Plastoquinone-9 [chloroplast] + 0.0101535 prot_G00236 [chloroplast] + 0.00851752 prot_G00247 [chloroplast] + 0.0043989 prot_G00294 [chloroplast] + 0.00585607 prot_G00357 [chloroplast] + 0.00411388 prot_G00602 [chloroplast] + 0.00354605 prot_G00645 [chloroplast] + 0.00334461 prot_G00899 [chloroplast] + 0.00721216 prot_G00996 [chloroplast] + 0.0106338 prot_G01424 [chloroplast] + 0.0266649 prot_G01579 [chloroplast] + 0.0170967 prot_G01606 [chloroplast] + 0.0115563 prot_G01681 [chloroplast] + 0.0033811 prot_G01701 [chloroplast] + 0.0144323 prot_P56761 [chloroplast] + 0.00342562 prot_P56779 [chloroplast] + 0.00150243 prot_P56781 [chloroplast] + 0.0025454 prot_P56782 [chloroplast] + 0.00239724 prot_P56790 [chloroplast] + 0.00163125 prot_P60129 [chloroplast] + 0.00139477 prot_P61839 [chloroplast] + 0.00161446 prot_P62095 [chloroplast] + 0.00152104 prot_P62100 [chloroplast] + 0.00138054 prot_P62109 [chloroplast] + 0.00172321 prot_P62113 [chloroplast] → O2, oxygen [chloroplast] + 4 H+, proton [thylakoidLumen] + 2 Plastoquinol-9 [chloroplast]
   Genes: ATSah_0_CG10340 and ATSah_0_CG10480 and ATSah_0_CG10890 and ATSah_0_CG11090 and ATSah_0_1G15510 and ATSah_0_1G42560 and ATSah_0_1G60130 and ATSah_0_1G70900 and ATSah_0_2G15380 and ATSah_0_2G30860 and ATSah_0_3G30240 and ATSah_0_4G29200 and ATSah_0_5G64760 and AtCg00070 and AtCg00080 and AtCg00220 and AtCg00270 and AtCg00300 and AtCg00550 and AtCg00560 and AtCg00570 and AtCg00580 and AtCg00690 and AtCg00700

675. photosystem II (PSII_h_EXP_126), EC 1.10.3.9
   2 H2O, water [chloroplast] + 4 H+, proton [chloroplast] + 4 Photon [chloroplast] + 2 Plastoquinone-9 [chloroplast] + 0.0101535 prot_G00236 [chloroplast] + 0.00851752 prot_G00247 [chloroplast] + 0.0043989 prot_G00294 [chloroplast] + 0.00585607 prot_G00357 [chloroplast] + 0.00411388 prot_G00602 [chloroplast] + 0.00354605 prot_G00645 [chloroplast] + 0.00334461 prot_G00899 [chloroplast] + 0.00721216 prot_G00996 [chloroplast] + 0.0106338 prot_G01424 [chloroplast] + 0.0266649 prot_G01579 [chloroplast] + 0.0033811 prot_G01673 [chloroplast] + 0.0115563 prot_G01681 [chloroplast] + 0.0170967 prot_G01712 [chloroplast] + 0.0144323 prot_P56761 [chloroplast] + 0.00342562 prot_P56779 [chloroplast] + 0.00150243 prot_P56781 [chloroplast] + 0.0025454 prot_P56782 [chloroplast] + 0.00239724 prot_P56790 [chloroplast] + 0.00163125 prot_P60129 [chloroplast] + 0.00139477 prot_P61839 [chloroplast] + 0.00161446 prot_P62095 [chloroplast] + 0.00152104 prot_P62100 [chloroplast] + 0.00138054 prot_P62109 [chloroplast] + 0.00172321 prot_P62113 [chloroplast] → O2, oxygen [chloroplast] + 4 H+, proton [thylakoidLumen] + 2 Plastoquinol-9 [chloroplast]
   Genes: ATSah_0_CG10340 and ATSah_0_CG10480 and ATSah_0_CG10880 and ATSah_0_CG11100 and ATSah_0_1G15510 and ATSah_0_1G42560 and ATSah_0_1G60130 and ATSah_0_1G70900 and ATSah_0_2G15380 and ATSah_0_2G30860 and ATSah_0_3G30240 and ATSah_0_4G29200 and ATSah_0_5G64760 and AtCg00070 and AtCg00080 and AtCg00220 and AtCg00270 and AtCg00300 and AtCg00550 and AtCg00560 and AtCg00570 and AtCg00580 and AtCg00690 and AtCg00700

676. photosystem II (PSII_h_EXP_127), EC 1.10.3.9
   2 H2O, water [chloroplast] + 4 H+, proton [chloroplast] + 4 Photon [chloroplast] + 2 Plastoquinone-9 [chloroplast] + 0.0101535 prot_G00236 [chloroplast] + 0.00851752 prot_G00247 [chloroplast] + 0.0043989 prot_G00294 [chloroplast] + 0.00585607 prot_G00357 [chloroplast] + 0.00411388 prot_G00602 [chloroplast] + 0.00354605 prot_G00645 [chloroplast] + 0.00334461 prot_G00899 [chloroplast] + 0.00721216 prot_G00996 [chloroplast] + 0.0106338 prot_G01424 [chloroplast] + 0.0266649 prot_G01579 [chloroplast] + 0.0033811 prot_G01591 [chloroplast] + 0.0170967 prot_G01637 [chloroplast] + 0.0115563 prot_G01681 [chloroplast] + 0.0144323 prot_P56761 [chloroplast] + 0.00342562 prot_P56779 [chloroplast] + 0.00150243 prot_P56781 [chloroplast] + 0.0025454 prot_P56782 [chloroplast] + 0.00239724 prot_P56790 [chloroplast] + 0.00163125 prot_P60129 [chloroplast] + 0.00139477 prot_P61839 [chloroplast] + 0.00161446 prot_P62095 [chloroplast] + 0.00152104 prot_P62100 [chloroplast] + 0.00138054 prot_P62109 [chloroplast] + 0.00172321 prot_P62113 [chloroplast] → O2, oxygen [chloroplast] + 4 H+, proton [thylakoidLumen] + 2 Plastoquinol-9 [chloroplast]
   Genes: ATSah_0_CG10340 and ATSah_0_CG10480 and ATSah_0_CG10980 and ATSah_0_CG10990 and ATSah_0_1G15510 and ATSah_0_1G42560 and ATSah_0_1G60130 and ATSah_0_1G70900 and ATSah_0_2G15380 and ATSah_0_2G30860 and ATSah_0_3G30240 and ATSah_0_4G29200 and ATSah_0_5G64760 and AtCg00070 and AtCg00080 and AtCg00220 and AtCg00270 and AtCg00300 and AtCg00550 and AtCg00560 and AtCg00570 and AtCg00580 and AtCg00690 and AtCg00700

677. photosystem II (PSII_h_EXP_128), EC 1.10.3.9
   2 H2O, water [chloroplast] + 4 H+, proton [chloroplast] + 4 Photon [chloroplast] + 2 Plastoquinone-9 [chloroplast] + 0.0101535 prot_G00236 [chloroplast] + 0.00851752 prot_G00247 [chloroplast] + 0.0043989 prot_G00294 [chloroplast] + 0.00585607 prot_G00357 [chloroplast] + 0.00411388 prot_G00602 [chloroplast] + 0.00354605 prot_G00645 [chloroplast] + 0.00334461 prot_G00899 [chloroplast] + 0.00721216 prot_G00996 [chloroplast] + 0.0106338 prot_G01424 [chloroplast] + 0.0170967 prot_G01606 [chloroplast] + 0.0118793 prot_G01662 [chloroplast] + 0.0033811 prot_G01701 [chloroplast] + 0.0266649 prot_G01737 [chloroplast] + 0.0144323 prot_P56761 [chloroplast] + 0.00342562 prot_P56779 [chloroplast] + 0.00150243 prot_P56781 [chloroplast] + 0.0025454 prot_P56782 [chloroplast] + 0.00239724 prot_P56790 [chloroplast] + 0.00163125 prot_P60129 [chloroplast] + 0.00139477 prot_P61839 [chloroplast] + 0.00161446 prot_P62095 [chloroplast] + 0.00152104 prot_P62100 [chloroplast] + 0.00138054 prot_P62109 [chloroplast] + 0.00172321 prot_P62113 [chloroplast] → O2, oxygen [chloroplast] + 4 H+, proton [thylakoidLumen] + 2 Plastoquinol-9 [chloroplast]
   Genes: ATSah_0_CG10150 and ATSah_0_CG10660 and ATSah_0_CG10890 and ATSah_0_CG11090 and ATSah_0_1G15510 and ATSah_0_1G42560 and ATSah_0_1G60130 and ATSah_0_1G70900 and ATSah_0_2G15380 and ATSah_0_2G30860 and ATSah_0_3G30240 and ATSah_0_4G29200 and ATSah_0_5G64760 and AtCg00070 and AtCg00080 and AtCg00220 and AtCg00270 and AtCg00300 and AtCg00550 and AtCg00560 and AtCg00570 and AtCg00580 and AtCg00690 and AtCg00700

678. photosystem II (PSII_h_EXP_129), EC 1.10.3.9
   2 H2O, water [chloroplast] + 4 H+, proton [chloroplast] + 4 Photon [chloroplast] + 2 Plastoquinone-9 [chloroplast] + 0.0101535 prot_G00236 [chloroplast] + 0.00851752 prot_G00247 [chloroplast] + 0.0043989 prot_G00294 [chloroplast] + 0.00585607 prot_G00357 [chloroplast] + 0.00411388 prot_G00602 [chloroplast] + 0.00354605 prot_G00645 [chloroplast] + 0.00334461 prot_G00899 [chloroplast] + 0.00721216 prot_G00996 [chloroplast] + 0.0106338 prot_G01424 [chloroplast] + 0.0118793 prot_G01662 [chloroplast] + 0.0033811 prot_G01673 [chloroplast] + 0.0170967 prot_G01712 [chloroplast] + 0.0266649 prot_G01737 [chloroplast] + 0.0144323 prot_P56761 [chloroplast] + 0.00342562 prot_P56779 [chloroplast] + 0.00150243 prot_P56781 [chloroplast] + 0.0025454 prot_P56782 [chloroplast] + 0.00239724 prot_P56790 [chloroplast] + 0.00163125 prot_P60129 [chloroplast] + 0.00139477 prot_P61839 [chloroplast] + 0.00161446 prot_P62095 [chloroplast] + 0.00152104 prot_P62100 [chloroplast] + 0.00138054 prot_P62109 [chloroplast] + 0.00172321 prot_P62113 [chloroplast] → O2, oxygen [chloroplast] + 4 H+, proton [thylakoidLumen] + 2 Plastoquinol-9 [chloroplast]
   Genes: ATSah_0_CG10150 and ATSah_0_CG10660 and ATSah_0_CG10880 and ATSah_0_CG11100 and ATSah_0_1G15510 and ATSah_0_1G42560 and ATSah_0_1G60130 and ATSah_0_1G70900 and ATSah_0_2G15380 and ATSah_0_2G30860 and ATSah_0_3G30240 and ATSah_0_4G29200 and ATSah_0_5G64760 and AtCg00070 and AtCg00080 and AtCg00220 and AtCg00270 and AtCg00300 and AtCg00550 and AtCg00560 and AtCg00570 and AtCg00580 and AtCg00690 and AtCg00700